Lactobacillus plantarum strain RI-507 (Tjmoutinho/Lactobacillus): Amino sugar and nucleotide sugar metabolism
Organism: Lactiplantibacillus plantarum
15 reactions and 17 genes.
The model file names no subsystems; reactions are grouped by the subsystem or pathway that their identifiers have in BiGG, VMH, KEGG or MetaCyc, so a group may be only a fragment of its pathway.

- ATP + L-Arabinose <=> ADP + H+ + beta-L-Arabinose 1-phosphate in the cytosol. ATP:L-arabinose 1-phosphotransferase (EC 2.7.1.46), encoded by 1590_._372_._peg_._562.
- CDPparatose <=> CDPtyvelose in the cytosol. CDP-3,6-dideoxy-D-glucose 2-epimerase (EC 5.1.3.10), encoded by 1590_._372_._peg_._3050.
- H2O + N-Acetyl-D-glucosamine 6-phosphate <=> Acetate + D-Glucosamine phosphate in the cytosol. N-Acetyl-D-glucosamine-6-phosphate amidohydrolase (EC 3.5.1.25), encoded by 1590_._372_._peg_._3382.
- H2O + D-Glucosamine phosphate => NH3 + D-fructose-6-phosphate in the cytosol. D-glucosamine-6-phosphate aminohydrolase (ketol isomerizing) (EC 3.5.99.6), encoded by 1590_._372_._peg_._1382.
- D-Glucosamine1-phosphate <=> D-Glucosamine phosphate in the cytosol. D-Glucosamine 1-phosphate 1,6-phosphomutase (EC 5.4.2.10), encoded by 1590_._372_._peg_._1127.
- N-Acetyl-D-glucosamine 6-phosphate <=> N-Acetylmannosamine 6-phosphate in the cytosol. N-Acetyl-D-glucosamine 6-phosphate 2-epimerase (EC 5.1.3.9), encoded by 1590_._372_._peg_._538.
- ATP + N-Acetyl-D-mannosamine <=> ADP + H+ + N-Acetylmannosamine 6-phosphate in the cytosol. ATP:N-acyl-D-mannosamine 6-phosphotransferase (EC 2.7.1.60), encoded by 1590_._372_._peg_._1751 or 1590_._372_._peg_._592.
- NADP + UDP-MurNAc <=> NADPH + H+ + UDP-N-acetylglucosamine enolpyruvate in the cytosol. UDP-N-acetylmuramate:NADP+ oxidoreductase (EC 1.1.1.158, 1.3.1.98), encoded by 1590_._372_._peg_._1133.
- UDP-N-acetylglucosamine + Phosphoenolpyruvate <=> Phosphate + UDP-N-acetylglucosamine enolpyruvate in the cytosol. Phosphoenolpyruvate:UDP-N-acetyl-D-glucosamine 1-carboxyvinyl-transferase (EC 2.5.1.7), encoded by 1590_._372_._peg_._1312 or 1590_._372_._peg_._738.
- Acetyl-CoA + D-Glucosamine1-phosphate => CoA + H+ + N-Acetyl-D-glucosamine1-phosphate in the cytosol. Acetyl-CoA:D-glucosamine-1-phosphate N-acetyltransferase (EC 2.3.1.157), encoded by 1590_._372_._peg_._719 and 1590_._372_._peg_._719.
- UTP + N-Acetyl-D-glucosamine1-phosphate <=> PPi + UDP-N-acetylglucosamine in the cytosol. UTP:N-acetyl-alpha-D-glucosamine-1-phosphate uridylyltransferase (EC 2.7.7.23), encoded by (1590_._372_._peg_._719 and 1590_._372_._peg_._719) or 1590_._372_._peg_._2281.
- H2O + UDP-N-acetylglucosamine => UDP + N-Acetyl-D-mannosamine in the cytosol. UDP-N-acetyl-D-glucosamine 2-epimerase (EC 3.2.1.183, 5.1.3.14), encoded by 1590_._372_._peg_._3050.
- UDP-N-acetylglucosamine <=> UDP-N-acetyl-D-galactosamine in the cytosol. UDP-N-acetyl-D-glucosamine 4-epimerase (EC 5.1.3.2, 5.1.3.7), encoded by 1590_._372_._peg_._1601 or 1590_._372_._peg_._676 or 1590_._372_._peg_._870.
- UDP-N-acetylglucosamine <=> UDP-N-acetyl-D-mannosamine in the cytosol. UDP-N-acetyl-D-glucosamine 2-epimerase (EC 5.1.3.14), encoded by 1590_._372_._peg_._3050.
- ATP + D-Galacturonate <=> ADP + H+ + D-Galacturonate 1-phosphate in the cytosol. ATP:D-galacturonate 1-phosphotransferase (EC 2.7.1.44), encoded by 1590_._372_._peg_._2861.

Genes: 1590_._372_._peg_._562, 1590_._372_._peg_._3050, 1590_._372_._peg_._1601, 1590_._372_._peg_._676, 1590_._372_._peg_._870, 1590_._372_._peg_._3382, 1590_._372_._peg_._1751, 1590_._372_._peg_._592, 1590_._372_._peg_._1382, 1590_._372_._peg_._538, 1590_._372_._peg_._1133, 1590_._372_._peg_._1312, 1590_._372_._peg_._738, 1590_._372_._peg_._719, 1590_._372_._peg_._2861, 1590_._372_._peg_._1127, 1590_._372_._peg_._2281